Terpenoid backbone biosynthesis in Helcococcus sueciensis DSM 17243
Subsystem of 1121947.8 (emmamglass/ProbioticsAndWomensHealth), a genome-scale metabolic model of Helcococcus sueciensis DSM 17243. It holds 10 reactions and 9 genes.
The model file names no subsystems; reactions are grouped by the subsystem or pathway that their identifiers have in BiGG, VMH, KEGG or MetaCyc, so a group may be only a fragment of its pathway.
Identifiers like vah:G7081_04940 are KEGG genes, often of other species, which seem to stand in for this genome's matching genes.

reaction | equation | compartment | EC | gene rule | PMID
Atp:(R)-5-Phosphomevalonate Phosphotransferase | 5-phosphomevalonate + ATP + H+ ⇌ 5-diphosphomevalonate + ADP | cytosol | 2.7.4.2 | vah:G7081_04940 | -
Atp:(R)-5-Diphosphomevalonate Carboxy-Lyase (Adding Atp; Isopentenyl-Diphosphate-Forming) | 5-diphosphomevalonate + ATP → Isopentenyldiphosphate + ADP + Phosphate + CO2 | cytosol | 4.1.1.33 | jpo:G7058_10020 | -
Heppp Synthase | 4 Isopentenyldiphosphate + Farnesyldiphosphate → all-trans-Heptaprenyl diphosphate + 4 PPi + 4 H+ | cytosol | 2.5.1.30 | sth:STH903 or spoa:EQM13_11765 | -
(2E,6E)-farnesyl diphosphate synthase | Geranyldiphosphate + Isopentenyldiphosphate → PPi + H+ + Farnesyldiphosphate | cytosol | 2.5.1.10 | fma:FMG_0840 | -
Trans,Trans-Farnesyl-Diphosphate:Isopentenyl-Diphosphate Farnesyltranstransferase | Isopentenyldiphosphate + Farnesyldiphosphate → Geranylgeranyl diphosphate + PPi + H+ | cytosol | 2.5.1.29 | fma:FMG_0840 | -
(2E,6E)-farnesyl diphosphate synthetase | DMAPP + Isopentenyldiphosphate → PPi + H+ + Geranyldiphosphate | cytosol | 2.5.1.1 | fma:FMG_0840 | -
Isopentenylpyrophosphate Isomerase | Isopentenyldiphosphate ⇌ DMAPP | cytosol | 5.3.3.2 | fma:FMG_1144 or crn:CAR_c18470 | -
Di-Trans,Poly-Cis-Decaprenyl-Diphosphate:Isopentenyl-Diphosphate | trans,trans,cis-Geranylgeranyl diphosphate + 7 Isopentenyldiphosphate → Bactoprenyl diphosphate + 7 PPi + 7 H+ | cytosol | 2.5.1.31 | cazo:G3A45_01850 | -
(E)-4-hydroxy-3-methylbut-2-en-1-yl diphosphate reductase | 1-Hydroxy-2-methyl-2-butenyl 4-diphosphate + NADH + H+ → H2O + NAD + DMAPP | cytosol | 1.17.1.2 | piv:NCTC13079_00754 | -
(E)-4-hydroxy-3-methylbut-2-en-1-yl diphosphate reductase | NADPH + H+ + 1-Hydroxy-2-methyl-2-butenyl 4-diphosphate → H2O + NADP + Isopentenyldiphosphate | cytosol | 1.17.1.2 | piv:NCTC13079_00754 | -